irreversible_cochliobolus_maize_leaf_community (niazchebuet/mazie_CH): Flavone and flavonol biosynthesis (part 3 of 4)
Organism: an organism or community that the file does not name
17 reactions and 89 genes.
The model file names no subsystems; reactions are grouped by the subsystem or pathway that their identifiers have in BiGG, VMH, KEGG or MetaCyc, so a group may be only a fragment of its pathway.

- 3'-Phosphoadenylyl Sulfate + Quercetin 3-Sulfate -> Quercetin 3,4'-Bissulfate + 3-5-ADP in the d. 3'-Phosphoadenylylsulfate quercetin-3-sulfate 4'-sulfotransferase, no gene assigned.
- 3'-Phosphoadenylyl Sulfate + Quercetin 3,4'-Bissulfate -> Quercetin 3,4',7-Trissulfate + 3-5-ADP in the d. 3'-phosphoadenylyl-sulfate quercetin-3,3'-bissulfate 7-sulfotransferase, no gene assigned.
- UDP-Glucose + Kaempferol -> Kaempferol 3-O-Glucoside + UDP in the cytosol. UDPglucose flavonol 3-O-D-glucosyltransferase, encoded by GRMZM2G165390 or GRMZM2G371345 or GRMZM5G854655 or GRMZM2G371345 or GRMZM2G426242 or GRMZM2G371345 or GRMZM2G067424 or GRMZM2G371345 or GRMZM2G403740 or GRMZM2G371345 or BZ1 or GRMZM2G371345 or GRMZM2G063550 or GRMZM2G371345 or GRMZM2G043295 or GRMZM2G371345 or GRMZM2G113653 or GRMZM2G371345 or GRMZM2G074331 or GRMZM2G371345 or GRMZM2G042865 or GRMZM2G371345 or GRMZM2G074631 or GRMZM2G371345 or GRMZM2G095807 or GRMZM2G371345 or GRMZM2G130119 or GRMZM2G371345 or GRMZM2G036409 or GRMZM2G371345 or GRMZM2G111344 or GRMZM2G371345 or GRMZM5G815665 or GRMZM2G371345 or GRMZM5G892627 or GRMZM2G371345 or GRMZM2G097030 or GRMZM2G371345 or GRMZM2G137980 or GRMZM2G371345 or GRMZM2G117878 or GRMZM2G371345 or GRMZM2G395508 or GRMZM2G371345 or GRMZM2G095261 or GRMZM2G371345 or GRMZM2G155911 or GRMZM2G371345 or GRMZM2G455075 or GRMZM2G371345 or GRMZM2G096412 or GRMZM2G371345 or GRMZM2G060993 or GRMZM2G371345 or GRMZM2G067361 or GRMZM2G371345 or GRMZM2G458776 or GRMZM2G371345 or GRMZM2G051474 or GRMZM2G371345 or GRMZM2G037545 or GRMZM2G371345 or GRMZM2G082037 or GRMZM2G371345 or GRMZM2G043695 or GRMZM2G371345 or AC206788.3_FGP015 or GRMZM2G371345 or GRMZM2G058314 or GRMZM2G371345 or GRMZM2G449019 or GRMZM2G371345 or GRMZM2G148277 or GRMZM2G371345 or GRMZM2G325014 or GRMZM2G371345 or GRMZM2G325023 or GRMZM2G371345 or GRMZM2G008935 or GRMZM2G371345 or AC200215.3_FGP002 or GRMZM2G371345 or GRMZM2G412335 or GRMZM2G371345 or GRMZM2G341770 or GRMZM2G371345 or GRMZM2G161625 or GRMZM2G371345 or GRMZM2G327662 or GRMZM2G371345 or GRMZM2G151332 or GRMZM2G371345 or GRMZM2G085054 or GRMZM2G371345 or GRMZM2G085854 or GRMZM2G371345 or GRMZM2G426415 or GRMZM2G371345 or GRMZM2G007012 or GRMZM2G371345 or GRMZM2G389944 or GRMZM2G371345 or GRMZM2G015709 or GRMZM2G371345 or GRMZM2G301148 or GRMZM2G371345 or GRMZM2G156026 or GRMZM2G371345 or GRMZM2G007795 or GRMZM2G371345 or AC184831.3_FGP003 or GRMZM2G371345 or GRMZM2G131928 or GRMZM2G371345 or GRMZM2G178209 or GRMZM2G371345 or GRMZM2G479038 or GRMZM2G371345 or GRMZM2G338465 or GRMZM2G371345 or GRMZM2G105991 or GRMZM2G371345 or GRMZM2G381025 or GRMZM2G371345 or GRMZM2G122072 or GRMZM2G371345 or GRMZM5G888620 or GRMZM2G371345 or GRMZM2G160523 or GRMZM2G371345 or GRMZM2G044884 or GRMZM2G371345 or GRMZM2G035755 or GRMZM2G371345 or GRMZM2G463996 or GRMZM2G371345 or GRMZM2G173926 or GRMZM2G371345 or GRMZM2G047910 or GRMZM2G371345 or GRMZM2G113794 or GRMZM2G371345 or GRMZM2G415973 or GRMZM2G371345 or GRMZM2G022242 or GRMZM2G371345 or GRMZM2G056335 or GRMZM2G371345 or GRMZM2G372068 or GRMZM2G371345 or GRMZM2G156127 or GRMZM2G371345 or GRMZM2G324466 or GRMZM2G371345 or GRMZM2G039129 or GRMZM2G371345 or bx9 or GRMZM2G371345 or GRMZM2G179063 or GRMZM2G371345 or GRMZM2G074395 or GRMZM5G854655 or GRMZM2G426242 or GRMZM5G854655 or GRMZM2G067424 or GRMZM5G854655 or GRMZM2G403740 or GRMZM5G854655 or BZ1 or GRMZM5G854655 or GRMZM2G063550 or GRMZM5G854655 or GRMZM2G043295 or GRMZM5G854655 or GRMZM2G113653 or GRMZM5G854655 or GRMZM2G074331 or GRMZM5G854655 or GRMZM2G042865 or GRMZM5G854655 or GRMZM2G074631 or GRMZM5G854655 or GRMZM2G095807 or GRMZM5G854655 or GRMZM2G130119 or GRMZM5G854655 or GRMZM2G036409 or GRMZM5G854655 or GRMZM2G111344 or GRMZM5G854655 or GRMZM5G815665 or GRMZM5G854655 or GRMZM5G892627 or GRMZM5G854655 or GRMZM2G097030 or GRMZM5G854655 or GRMZM2G137980 or GRMZM5G854655 or GRMZM2G117878 or GRMZM5G854655 or GRMZM2G395508 or GRMZM5G854655 or GRMZM2G095261 or GRMZM5G854655 or GRMZM2G155911 or GRMZM5G854655 or GRMZM2G455075 or GRMZM5G854655 or GRMZM2G096412 or GRMZM5G854655 or GRMZM2G060993 or GRMZM5G854655 or GRMZM2G067361 or GRMZM5G854655 or GRMZM2G458776 or GRMZM5G854655 or GRMZM2G051474 or GRMZM5G854655 or GRMZM2G037545 or GRMZM5G854655 or GRMZM2G082037 or GRMZM5G854655 or GRMZM2G043695 or GRMZM5G854655 or AC206788.3_FGP015 or GRMZM5G854655 or GRMZM2G058314 or GRMZM5G854655 or GRMZM2G449019 or GRMZM5G854655 or GRMZM2G148277 or GRMZM5G854655 or GRMZM2G325014 or GRMZM5G854655 or GRMZM2G325023 or GRMZM5G854655 or GRMZM2G008935 or GRMZM5G854655 or AC200215.3_FGP002 or GRMZM5G854655 or GRMZM2G412335 or GRMZM5G854655 or GRMZM2G341770 or GRMZM5G854655 or GRMZM2G161625 or GRMZM5G854655 or GRMZM2G327662 or GRMZM5G854655 or GRMZM2G151332 or GRMZM5G854655 or GRMZM2G085054 or GRMZM5G854655 or GRMZM2G085854 or GRMZM5G854655 or GRMZM2G426415 or GRMZM5G854655 or GRMZM2G007012 or GRMZM5G854655 or GRMZM2G389944 or GRMZM5G854655 or GRMZM2G015709 or GRMZM5G854655 or GRMZM2G301148 or GRMZM5G854655 or GRMZM2G156026 or GRMZM5G854655 or GRMZM2G007795 or GRMZM5G854655 or AC184831.3_FGP003 or GRMZM5G854655 or GRMZM2G131928 or GRMZM5G854655 or GRMZM2G178209 or GRMZM5G854655 or GRMZM2G479038 or GRMZM5G854655 or GRMZM2G338465 or GRMZM5G854655 or GRMZM2G105991 or GRMZM5G854655 or GRMZM2G381025 or GRMZM5G854655 or GRMZM2G122072 or GRMZM5G854655 or GRMZM5G888620 or GRMZM5G854655 or GRMZM2G160523 or GRMZM5G854655 or GRMZM2G044884 or GRMZM5G854655 or GRMZM2G035755 or GRMZM5G854655 or GRMZM2G463996 or GRMZM5G854655 or GRMZM2G173926 or GRMZM5G854655 or GRMZM2G047910 or GRMZM5G854655 or GRMZM2G113794 or GRMZM5G854655 or GRMZM2G415973 or GRMZM5G854655 or GRMZM2G022242 or GRMZM5G854655 or GRMZM2G056335 or GRMZM5G854655 or GRMZM2G372068 or GRMZM5G854655 or GRMZM2G156127 or GRMZM5G854655 or GRMZM2G324466 or GRMZM5G854655 or GRMZM2G039129 or GRMZM5G854655 or bx9 or GRMZM5G854655 or GRMZM2G179063 or GRMZM5G854655 or GRMZM2G074395 or GRMZM2G426242 or GRMZM2G067424 or GRMZM2G426242 or GRMZM2G403740 or GRMZM2G426242 or BZ1 or GRMZM2G426242 or GRMZM2G063550 or GRMZM2G426242 or GRMZM2G043295 or GRMZM2G426242 or GRMZM2G113653 or GRMZM2G426242 or GRMZM2G074331 or GRMZM2G426242 or GRMZM2G042865 or GRMZM2G426242 or GRMZM2G074631 or GRMZM2G426242 or GRMZM2G095807 or GRMZM2G426242 or GRMZM2G130119 or GRMZM2G426242 or GRMZM2G036409 or GRMZM2G426242 or GRMZM2G111344 or GRMZM2G426242 or GRMZM5G815665 or GRMZM2G426242 or GRMZM5G892627 or GRMZM2G426242 or GRMZM2G097030 or GRMZM2G426242 or GRMZM2G137980 or GRMZM2G426242 or GRMZM2G117878 or GRMZM2G426242 or GRMZM2G395508 or GRMZM2G426242 or GRMZM2G095261 or GRMZM2G426242 or GRMZM2G155911 or GRMZM2G426242 or GRMZM2G455075 or GRMZM2G426242 or GRMZM2G096412 or GRMZM2G426242 or GRMZM2G060993 or GRMZM2G426242 or GRMZM2G067361 or GRMZM2G426242 or GRMZM2G458776 or GRMZM2G426242 or GRMZM2G051474 or GRMZM2G426242 or GRMZM2G037545 or GRMZM2G426242 or GRMZM2G082037 or GRMZM2G426242 or GRMZM2G043695 or GRMZM2G426242 or AC206788.3_FGP015 or GRMZM2G426242 or GRMZM2G058314 or GRMZM2G426242 or GRMZM2G449019 or GRMZM2G426242 or GRMZM2G148277 or GRMZM2G426242 or GRMZM2G325014 or GRMZM2G426242 or GRMZM2G325023 or GRMZM2G426242 or GRMZM2G008935 or GRMZM2G426242 or AC200215.3_FGP002 or GRMZM2G426242 or GRMZM2G412335 or GRMZM2G426242 or GRMZM2G341770 or GRMZM2G426242 or GRMZM2G161625 or GRMZM2G426242 or GRMZM2G327662 or GRMZM2G426242 or GRMZM2G151332 or GRMZM2G426242 or GRMZM2G085054 or GRMZM2G426242 or GRMZM2G085854 or GRMZM2G426242 or GRMZM2G426415 or GRMZM2G426242 or GRMZM2G007012 or GRMZM2G426242 or GRMZM2G389944 or GRMZM2G426242 or GRMZM2G015709 or GRMZM2G426242 or GRMZM2G301148 or GRMZM2G426242 or GRMZM2G156026 or GRMZM2G426242 or GRMZM2G007795 or GRMZM2G426242 or AC184831.3_FGP003 or GRMZM2G426242 or GRMZM2G131928 or GRMZM2G426242 or GRMZM2G178209 or GRMZM2G426242 or GRMZM2G479038 or GRMZM2G426242 or GRMZM2G338465 or GRMZM2G426242 or GRMZM2G105991 or GRMZM2G426242 or GRMZM2G381025 or GRMZM2G426242 or GRMZM2G122072 or GRMZM2G426242 or GRMZM5G888620 or GRMZM2G426242 or GRMZM2G160523 or GRMZM2G426242 or GRMZM2G044884 or GRMZM2G426242 or GRMZM2G035755 or GRMZM2G426242 or GRMZM2G463996 or GRMZM2G426242 or GRMZM2G173926 or GRMZM2G426242 or GRMZM2G047910 or GRMZM2G426242 or GRMZM2G113794 or GRMZM2G426242 or GRMZM2G415973 or GRMZM2G426242 or GRMZM2G022242 or GRMZM2G426242 or GRMZM2G056335 or GRMZM2G426242 or GRMZM2G372068 or GRMZM2G426242 or GRMZM2G156127 or GRMZM2G426242 or GRMZM2G324466 or GRMZM2G426242 or GRMZM2G039129 or GRMZM2G426242 or bx9 or GRMZM2G426242 or GRMZM2G179063 or GRMZM2G426242 or GRMZM2G074395 or GRMZM2G067424 or GRMZM2G403740 or GRMZM2G067424 or BZ1 or GRMZM2G067424 or GRMZM2G063550 or GRMZM2G067424 or GRMZM2G043295 or GRMZM2G067424 or GRMZM2G113653 or GRMZM2G067424 or GRMZM2G074331 or GRMZM2G067424 or GRMZM2G042865 or GRMZM2G067424 or GRMZM2G074631 or GRMZM2G067424 or GRMZM2G095807 or GRMZM2G067424 or GRMZM2G130119 or GRMZM2G067424 or GRMZM2G036409 or GRMZM2G067424 or GRMZM2G111344 or GRMZM2G067424 or GRMZM5G815665 or GRMZM2G067424 or GRMZM5G892627 or GRMZM2G067424 or GRMZM2G097030 or GRMZM2G067424 or GRMZM2G137980 or GRMZM2G067424 or GRMZM2G117878 or GRMZM2G067424 or GRMZM2G395508 or GRMZM2G067424 or GRMZM2G095261 or GRMZM2G067424 or GRMZM2G155911 or GRMZM2G067424 or GRMZM2G455075 or GRMZM2G067424 or GRMZM2G096412 or GRMZM2G067424 or GRMZM2G060993 or GRMZM2G067424 or GRMZM2G067361 or GRMZM2G067424 or GRMZM2G458776 or GRMZM2G067424 or GRMZM2G051474 or GRMZM2G067424 or GRMZM2G037545 or GRMZM2G067424 or GRMZM2G082037 or GRMZM2G067424 or GRMZM2G043695 or GRMZM2G067424 or AC206788.3_FGP015 or GRMZM2G067424 or GRMZM2G058314 or GRMZM2G067424 or GRMZM2G449019 or GRMZM2G067424 or GRMZM2G148277 or GRMZM2G067424 or GRMZM2G325014 or GRMZM2G067424 or GRMZM2G325023 or GRMZM2G067424 or GRMZM2G008935 or GRMZM2G067424 or AC200215.3_FGP002 or GRMZM2G067424 or GRMZM2G412335 or GRMZM2G067424 or GRMZM2G341770 or GRMZM2G067424 or GRMZM2G161625 or GRMZM2G067424 or GRMZM2G327662 or GRMZM2G067424 or GRMZM2G151332 or GRMZM2G067424 or GRMZM2G085054 or GRMZM2G067424 or GRMZM2G085854 or GRMZM2G067424 or GRMZM2G426415 or GRMZM2G067424 or GRMZM2G007012 or GRMZM2G067424 or GRMZM2G389944 or GRMZM2G067424 or GRMZM2G015709 or GRMZM2G067424 or GRMZM2G301148 or GRMZM2G067424 or GRMZM2G156026 or GRMZM2G067424 or GRMZM2G007795 or GRMZM2G067424 or AC184831.3_FGP003 or GRMZM2G067424 or GRMZM2G131928 or GRMZM2G067424 or GRMZM2G178209 or GRMZM2G067424 or GRMZM2G479038 or GRMZM2G067424 or GRMZM2G338465 or GRMZM2G067424 or GRMZM2G105991 or GRMZM2G067424 or GRMZM2G381025 or GRMZM2G067424 or GRMZM2G122072 or GRMZM2G067424 or GRMZM5G888620 or GRMZM2G067424 or GRMZM2G160523 or GRMZM2G067424 or GRMZM2G044884 or GRMZM2G067424 or GRMZM2G035755 or GRMZM2G067424 or GRMZM2G463996 or GRMZM2G067424 or GRMZM2G173926 or GRMZM2G067424 or GRMZM2G047910 or GRMZM2G067424 or GRMZM2G113794 or GRMZM2G067424 or GRMZM2G415973 or GRMZM2G067424 or GRMZM2G022242 or GRMZM2G067424 or GRMZM2G056335 or GRMZM2G067424 or GRMZM2G372068 or GRMZM2G067424 or GRMZM2G156127 or GRMZM2G067424 or GRMZM2G324466 or GRMZM2G067424 or GRMZM2G039129 or GRMZM2G067424 or bx9 or GRMZM2G067424 or GRMZM2G179063 or GRMZM2G067424 or GRMZM2G074395 or GRMZM2G403740 or BZ1 or GRMZM2G403740 or GRMZM2G063550 or GRMZM2G403740 or GRMZM2G043295 or GRMZM2G403740 or GRMZM2G113653 or GRMZM2G403740 or GRMZM2G074331 or GRMZM2G403740 or GRMZM2G042865 or GRMZM2G403740 or GRMZM2G074631 or GRMZM2G403740 or GRMZM2G095807 or GRMZM2G403740 or GRMZM2G130119 or GRMZM2G403740 or GRMZM2G036409 or GRMZM2G403740 or GRMZM2G111344 or GRMZM2G403740 or GRMZM5G815665 or GRMZM2G403740 or GRMZM5G892627 or GRMZM2G403740 or GRMZM2G097030 or GRMZM2G403740 or GRMZM2G137980 or GRMZM2G403740 or GRMZM2G117878 or GRMZM2G403740 or GRMZM2G395508 or GRMZM2G403740 or GRMZM2G095261 or GRMZM2G403740 or GRMZM2G155911 or GRMZM2G403740 or GRMZM2G455075 or GRMZM2G403740 or GRMZM2G096412 or GRMZM2G403740 or GRMZM2G060993 or GRMZM2G403740 or GRMZM2G067361 or GRMZM2G403740 or GRMZM2G458776 or GRMZM2G403740 or GRMZM2G051474 or GRMZM2G403740 or GRMZM2G037545 or GRMZM2G403740 or GRMZM2G082037 or GRMZM2G403740 or GRMZM2G043695 or GRMZM2G403740 or AC206788.3_FGP015 or GRMZM2G403740 or GRMZM2G058314 or GRMZM2G403740 or GRMZM2G449019 or GRMZM2G403740 or GRMZM2G148277 or GRMZM2G403740 or GRMZM2G325014 or GRMZM2G403740 or GRMZM2G325023 or GRMZM2G403740 or GRMZM2G008935 or GRMZM2G403740 or AC200215.3_FGP002 or GRMZM2G403740 or GRMZM2G412335 or GRMZM2G403740 or GRMZM2G341770 or GRMZM2G403740 or GRMZM2G161625 or GRMZM2G403740 or GRMZM2G327662 or GRMZM2G403740 or GRMZM2G151332 or GRMZM2G403740 or GRMZM2G085054 or GRMZM2G403740 or GRMZM2G085854 or GRMZM2G403740 or GRMZM2G426415 or GRMZM2G403740 or GRMZM2G007012 or GRMZM2G403740 or GRMZM2G389944 or GRMZM2G403740 or GRMZM2G015709 or GRMZM2G403740 or GRMZM2G301148 or GRMZM2G403740 or GRMZM2G156026 or GRMZM2G403740 or GRMZM2G007795 or GRMZM2G403740 or AC184831.3_FGP003 or GRMZM2G403740 or GRMZM2G131928 or GRMZM2G403740 or GRMZM2G178209 or GRMZM2G403740 or GRMZM2G479038 or GRMZM2G403740 or GRMZM2G338465 or GRMZM2G403740 or GRMZM2G105991 or GRMZM2G403740 or GRMZM2G381025 or GRMZM2G403740 or GRMZM2G122072 or GRMZM2G403740 or GRMZM5G888620 or GRMZM2G403740 or GRMZM2G160523 or GRMZM2G403740 or GRMZM2G044884 or GRMZM2G403740 or GRMZM2G035755 or GRMZM2G403740 or GRMZM2G463996 or GRMZM2G403740 or GRMZM2G173926 or GRMZM2G403740 or GRMZM2G047910 or GRMZM2G403740 or GRMZM2G113794 or GRMZM2G403740 or GRMZM2G415973 or GRMZM2G403740 or GRMZM2G022242 or GRMZM2G403740 or GRMZM2G056335 or GRMZM2G403740 or GRMZM2G372068 or GRMZM2G403740 or GRMZM2G156127 or GRMZM2G403740 or GRMZM2G324466 or GRMZM2G403740 or GRMZM2G039129 or GRMZM2G403740 or bx9 or GRMZM2G403740 or GRMZM2G179063 or GRMZM2G403740 or GRMZM2G074395 or BZ1 or GRMZM2G063550 or BZ1 or GRMZM2G043295 or BZ1 or GRMZM2G113653 or BZ1 or GRMZM2G074331 or BZ1 or GRMZM2G042865 or BZ1 or GRMZM2G074631 or BZ1 or GRMZM2G095807 or BZ1 or GRMZM2G130119 or BZ1 or GRMZM2G036409 or BZ1 or GRMZM2G111344 or BZ1 or GRMZM5G815665 or BZ1 or GRMZM5G892627 or BZ1 or GRMZM2G097030 or BZ1 or GRMZM2G137980 or BZ1 or GRMZM2G117878 or BZ1 or GRMZM2G395508 or BZ1 or GRMZM2G095261 or BZ1 or GRMZM2G155911 or BZ1 or GRMZM2G455075 or BZ1 or GRMZM2G096412 or BZ1 or GRMZM2G060993 or BZ1 or GRMZM2G067361 or BZ1 or GRMZM2G458776 or BZ1 or GRMZM2G051474 or BZ1 or GRMZM2G037545 or BZ1 or GRMZM2G082037 or BZ1 or GRMZM2G043695 or BZ1 or AC206788.3_FGP015 or BZ1 or GRMZM2G058314 or BZ1 or GRMZM2G449019 or BZ1 or GRMZM2G148277 or BZ1 or GRMZM2G325014 or BZ1 or GRMZM2G325023 or BZ1 or GRMZM2G008935 or BZ1 or AC200215.3_FGP002 or BZ1 or GRMZM2G412335 or BZ1 or GRMZM2G341770 or BZ1 or GRMZM2G161625 or BZ1 or GRMZM2G327662 or BZ1 or GRMZM2G151332 or BZ1 or GRMZM2G085054 or BZ1 or GRMZM2G085854 or BZ1 or GRMZM2G426415 or BZ1 or GRMZM2G007012 or BZ1 or GRMZM2G389944 or BZ1 or GRMZM2G015709 or BZ1 or GRMZM2G301148 or BZ1 or GRMZM2G156026 or BZ1 or GRMZM2G007795 or BZ1 or AC184831.3_FGP003 or BZ1 or GRMZM2G131928 or BZ1 or GRMZM2G178209 or BZ1 or GRMZM2G479038 or BZ1 or GRMZM2G338465 or BZ1 or GRMZM2G105991 or BZ1 or GRMZM2G381025 or BZ1 or GRMZM2G122072 or BZ1 or GRMZM5G888620 or BZ1 or GRMZM2G160523 or BZ1 or GRMZM2G044884 or BZ1 or GRMZM2G035755 or BZ1 or GRMZM2G463996 or BZ1 or GRMZM2G173926 or BZ1 or GRMZM2G047910 or BZ1 or GRMZM2G113794 or BZ1 or GRMZM2G415973 or BZ1 or GRMZM2G022242 or BZ1 or GRMZM2G056335 or BZ1 or GRMZM2G372068 or BZ1 or GRMZM2G156127 or BZ1 or GRMZM2G324466 or BZ1 or GRMZM2G039129 or BZ1 or bx9 or BZ1 or GRMZM2G179063 or BZ1 or GRMZM2G074395 or GRMZM2G063550 or GRMZM2G043295 or GRMZM2G063550 or GRMZM2G113653 or GRMZM2G063550 or GRMZM2G074331 or GRMZM2G063550 or GRMZM2G042865 or GRMZM2G063550 or GRMZM2G074631 or GRMZM2G063550 or GRMZM2G095807 or GRMZM2G063550 or GRMZM2G130119 or GRMZM2G063550 or GRMZM2G036409 or GRMZM2G063550 or GRMZM2G111344 or GRMZM2G063550 or GRMZM5G815665 or GRMZM2G063550 or GRMZM5G892627 or GRMZM2G063550 or GRMZM2G097030 or GRMZM2G063550 or GRMZM2G137980 or GRMZM2G063550 or GRMZM2G117878 or GRMZM2G063550 or GRMZM2G395508 or GRMZM2G063550 or GRMZM2G095261 or GRMZM2G063550 or GRMZM2G155911 or GRMZM2G063550 or GRMZM2G455075 or GRMZM2G063550 or GRMZM2G096412 or GRMZM2G063550 or GRMZM2G060993 or GRMZM2G063550 or GRMZM2G067361 or GRMZM2G063550 or GRMZM2G458776 or GRMZM2G063550 or GRMZM2G051474 or GRMZM2G063550 or GRMZM2G037545 or GRMZM2G063550 or GRMZM2G082037 or GRMZM2G063550 or GRMZM2G043695 or GRMZM2G063550 or AC206788.3_FGP015 or GRMZM2G063550 or GRMZM2G058314 or GRMZM2G063550 or GRMZM2G449019 or GRMZM2G063550 or GRMZM2G148277 or GRMZM2G063550 or GRMZM2G325014 or GRMZM2G063550 or GRMZM2G325023 or GRMZM2G063550 or GRMZM2G008935 or GRMZM2G063550 or AC200215.3_FGP002 or GRMZM2G063550 or GRMZM2G412335 or GRMZM2G063550 or GRMZM2G341770 or GRMZM2G063550 or GRMZM2G161625 or GRMZM2G063550 or GRMZM2G327662 or GRMZM2G063550 or GRMZM2G151332 or GRMZM2G063550 or GRMZM2G085054 or GRMZM2G063550 or GRMZM2G085854 or GRMZM2G063550 or GRMZM2G426415 or GRMZM2G063550 or GRMZM2G007012 or GRMZM2G063550 or GRMZM2G389944 or GRMZM2G063550 or GRMZM2G015709 or GRMZM2G063550 or GRMZM2G301148 or GRMZM2G063550 or GRMZM2G156026 or GRMZM2G063550 or GRMZM2G007795 or GRMZM2G063550 or AC184831.3_FGP003 or GRMZM2G063550 or GRMZM2G131928 or GRMZM2G063550 or GRMZM2G178209 or GRMZM2G063550 or GRMZM2G479038 or GRMZM2G063550 or GRMZM2G338465 or GRMZM2G063550 or GRMZM2G105991 or GRMZM2G063550 or GRMZM2G381025 or GRMZM2G063550 or GRMZM2G122072 or GRMZM2G063550 or GRMZM5G888620 or GRMZM2G063550 or GRMZM2G160523 or GRMZM2G063550 or GRMZM2G044884 or GRMZM2G063550 or GRMZM2G035755 or GRMZM2G063550 or GRMZM2G463996 or GRMZM2G063550 or GRMZM2G173926 or GRMZM2G063550 or GRMZM2G047910 or GRMZM2G063550 or GRMZM2G113794 or GRMZM2G063550 or GRMZM2G415973 or GRMZM2G063550 or GRMZM2G022242 or GRMZM2G063550 or GRMZM2G056335 or GRMZM2G063550 or GRMZM2G372068 or GRMZM2G063550 or GRMZM2G156127 or GRMZM2G063550 or GRMZM2G324466 or GRMZM2G063550 or GRMZM2G039129 or GRMZM2G063550 or bx9 or GRMZM2G063550 or GRMZM2G179063 or GRMZM2G063550 or GRMZM2G074395 or GRMZM2G043295 or GRMZM2G113653 or GRMZM2G043295 or GRMZM2G074331 or GRMZM2G043295 or GRMZM2G042865 or GRMZM2G043295 or GRMZM2G074631 or GRMZM2G043295 or GRMZM2G095807 or GRMZM2G043295 or GRMZM2G130119 or GRMZM2G043295 or GRMZM2G036409 or GRMZM2G043295 or GRMZM2G111344 or GRMZM2G043295 or GRMZM5G815665 or GRMZM2G043295 or GRMZM5G892627 or GRMZM2G043295 or GRMZM2G097030 or GRMZM2G043295 or GRMZM2G137980 or GRMZM2G043295 or GRMZM2G117878 or GRMZM2G043295 or GRMZM2G395508 or GRMZM2G043295 or GRMZM2G095261 or GRMZM2G043295 or GRMZM2G155911 or GRMZM2G043295 or GRMZM2G455075 or GRMZM2G043295 or GRMZM2G096412 or GRMZM2G043295 or GRMZM2G060993 or GRMZM2G043295 or GRMZM2G067361 or GRMZM2G043295 or GRMZM2G458776 or GRMZM2G043295 or GRMZM2G051474 or GRMZM2G043295 or GRMZM2G037545 or GRMZM2G043295 or GRMZM2G082037 or GRMZM2G043295 or GRMZM2G043695 or GRMZM2G043295 or AC206788.3_FGP015 or GRMZM2G043295 or GRMZM2G058314 or GRMZM2G043295 or GRMZM2G449019 or GRMZM2G043295 or GRMZM2G148277 or GRMZM2G043295 or GRMZM2G325014 or GRMZM2G043295 or GRMZM2G325023 or GRMZM2G043295 or GRMZM2G008935 or GRMZM2G043295 or AC200215.3_FGP002 or GRMZM2G043295 or GRMZM2G412335 or GRMZM2G043295 or GRMZM2G341770 or GRMZM2G043295 or GRMZM2G161625 or GRMZM2G043295 or GRMZM2G327662 or GRMZM2G043295 or GRMZM2G151332 or GRMZM2G043295 or GRMZM2G085054 or GRMZM2G043295 or GRMZM2G085854 or GRMZM2G043295 or GRMZM2G426415 or GRMZM2G043295 or GRMZM2G007012 or GRMZM2G043295 or GRMZM2G389944 or GRMZM2G043295 or GRMZM2G015709 or GRMZM2G043295 or GRMZM2G301148 or GRMZM2G043295 or GRMZM2G156026 or GRMZM2G043295 or GRMZM2G007795 or GRMZM2G043295 or AC184831.3_FGP003 or GRMZM2G043295 or GRMZM2G131928 or GRMZM2G043295 or GRMZM2G178209 or GRMZM2G043295 or GRMZM2G479038 or GRMZM2G043295 or GRMZM2G338465 or GRMZM2G043295 or GRMZM2G105991 or GRMZM2G043295 or GRMZM2G381025 or GRMZM2G043295 or GRMZM2G122072 or GRMZM2G043295 or GRMZM5G888620 or GRMZM2G043295 or GRMZM2G160523 or GRMZM2G043295 or GRMZM2G044884 or GRMZM2G043295 or GRMZM2G035755 or GRMZM2G043295 or GRMZM2G463996 or GRMZM2G043295 or GRMZM2G173926 or GRMZM2G043295 or GRMZM2G047910 or GRMZM2G043295 or GRMZM2G113794 or GRMZM2G043295 or GRMZM2G415973 or GRMZM2G043295 or GRMZM2G022242 or GRMZM2G043295 or GRMZM2G056335 or GRMZM2G043295 or GRMZM2G372068 or GRMZM2G043295 or GRMZM2G156127 or GRMZM2G043295 or GRMZM2G324466 or GRMZM2G043295 or GRMZM2G039129 or GRMZM2G043295 or bx9 or GRMZM2G043295 or GRMZM2G179063 or GRMZM2G043295 or GRMZM2G074395 or GRMZM2G113653 or GRMZM2G074331 or GRMZM2G113653 or GRMZM2G042865 or GRMZM2G113653 or GRMZM2G074631 or GRMZM2G113653 or GRMZM2G095807 or GRMZM2G113653 or GRMZM2G130119 or GRMZM2G113653 or GRMZM2G036409 or GRMZM2G113653 or GRMZM2G111344 or GRMZM2G113653 or GRMZM5G815665 or GRMZM2G113653 or GRMZM5G892627 or GRMZM2G113653 or GRMZM2G097030 or GRMZM2G113653 or GRMZM2G137980 or GRMZM2G113653 or GRMZM2G117878 or GRMZM2G113653 or GRMZM2G395508 or GRMZM2G113653 or GRMZM2G095261 or GRMZM2G113653 or GRMZM2G155911 or GRMZM2G113653 or GRMZM2G455075 or GRMZM2G113653 or GRMZM2G096412 or GRMZM2G113653 or GRMZM2G060993 or GRMZM2G113653 or GRMZM2G067361 or GRMZM2G113653 or GRMZM2G458776 or GRMZM2G113653 or GRMZM2G051474 or GRMZM2G113653 or GRMZM2G037545 or GRMZM2G113653 or GRMZM2G082037 or GRMZM2G113653 or GRMZM2G043695 or GRMZM2G113653 or AC206788.3_FGP015 or GRMZM2G113653 or GRMZM2G058314 or GRMZM2G113653 or GRMZM2G449019 or GRMZM2G113653 or GRMZM2G148277 or GRMZM2G113653 or GRMZM2G325014 or GRMZM2G113653 or GRMZM2G325023 or GRMZM2G113653 or GRMZM2G008935 or GRMZM2G113653 or AC200215.3_FGP002 or GRMZM2G113653 or GRMZM2G412335 or GRMZM2G113653 or GRMZM2G341770 or GRMZM2G113653 or GRMZM2G161625 or GRMZM2G113653 or GRMZM2G327662 or GRMZM2G113653 or GRMZM2G151332 or GRMZM2G113653 or GRMZM2G085054 or GRMZM2G113653 or GRMZM2G085854 or GRMZM2G113653 or GRMZM2G426415 or GRMZM2G113653 or GRMZM2G007012 or GRMZM2G113653 or GRMZM2G389944 or GRMZM2G113653 or GRMZM2G015709 or GRMZM2G113653 or GRMZM2G301148 or GRMZM2G113653 or GRMZM2G156026 or GRMZM2G113653 or GRMZM2G007795 or GRMZM2G113653 or AC184831.3_FGP003 or GRMZM2G113653 or GRMZM2G131928 or GRMZM2G113653 or GRMZM2G178209 or GRMZM2G113653 or GRMZM2G479038 or GRMZM2G113653 or GRMZM2G338465 or GRMZM2G113653 or GRMZM2G105991 or GRMZM2G113653 or GRMZM2G381025 or GRMZM2G113653 or GRMZM2G122072 or GRMZM2G113653 or GRMZM5G888620 or GRMZM2G113653 or GRMZM2G160523 or GRMZM2G113653 or GRMZM2G044884 or GRMZM2G113653 or GRMZM2G035755 or GRMZM2G113653 or GRMZM2G463996 or GRMZM2G113653 or GRMZM2G173926 or GRMZM2G113653 or GRMZM2G047910 or GRMZM2G113653 or GRMZM2G113794 or GRMZM2G113653 or GRMZM2G415973 or GRMZM2G113653 or GRMZM2G022242 or GRMZM2G113653 or GRMZM2G056335 or GRMZM2G113653 or GRMZM2G372068 or GRMZM2G113653 or GRMZM2G156127 or GRMZM2G113653 or GRMZM2G324466 or GRMZM2G113653 or GRMZM2G039129 or GRMZM2G113653 or bx9 or GRMZM2G113653 or GRMZM2G179063 or GRMZM2G113653 or GRMZM2G074395 or GRMZM2G074331 or GRMZM2G042865 or GRMZM2G074331 or GRMZM2G074631 or GRMZM2G074331 or GRMZM2G095807 or GRMZM2G074331 or GRMZM2G130119 or GRMZM2G074331 or GRMZM2G036409 or GRMZM2G074331 or GRMZM2G111344 or GRMZM2G074331 or GRMZM5G815665 or GRMZM2G074331 or GRMZM5G892627 or GRMZM2G074331 or GRMZM2G097030 or GRMZM2G074331 or GRMZM2G137980 or GRMZM2G074331 or GRMZM2G117878 or GRMZM2G074331 or GRMZM2G395508 or GRMZM2G074331 or GRMZM2G095261 or GRMZM2G074331 or GRMZM2G155911 or GRMZM2G074331 or GRMZM2G455075 or GRMZM2G074331 or GRMZM2G096412 or GRMZM2G074331 or GRMZM2G060993 or GRMZM2G074331 or GRMZM2G067361 or GRMZM2G074331 or GRMZM2G458776 or GRMZM2G074331 or GRMZM2G051474 or GRMZM2G074331 or GRMZM2G037545 or GRMZM2G074331 or GRMZM2G082037 or GRMZM2G074331 or GRMZM2G043695 or GRMZM2G074331 or AC206788.3_FGP015 or GRMZM2G074331 or GRMZM2G058314 or GRMZM2G074331 or GRMZM2G449019 or GRMZM2G074331 or GRMZM2G148277 or GRMZM2G074331 or GRMZM2G325014 or GRMZM2G074331 or GRMZM2G325023 or GRMZM2G074331 or GRMZM2G008935 or GRMZM2G074331 or AC200215.3_FGP002 or GRMZM2G074331 or GRMZM2G412335 or GRMZM2G074331 or GRMZM2G341770 or GRMZM2G074331 or GRMZM2G161625 or GRMZM2G074331 or GRMZM2G327662 or GRMZM2G074331 or GRMZM2G151332 or GRMZM2G074331 or GRMZM2G085054 or GRMZM2G074331 or GRMZM2G085854 or GRMZM2G074331 or GRMZM2G426415 or GRMZM2G074331 or GRMZM2G007012 or GRMZM2G074331 or GRMZM2G389944 or GRMZM2G074331 or GRMZM2G015709 or GRMZM2G074331 or GRMZM2G301148 or GRMZM2G074331 or GRMZM2G156026 or GRMZM2G074331 or GRMZM2G007795 or GRMZM2G074331 or AC184831.3_FGP003 or GRMZM2G074331 or GRMZM2G131928 or GRMZM2G074331 or GRMZM2G178209 or GRMZM2G074331 or GRMZM2G479038 or GRMZM2G074331 or GRMZM2G338465 or GRMZM2G074331 or GRMZM2G105991 or GRMZM2G074331 or GRMZM2G381025 or GRMZM2G074331 or GRMZM2G122072 or GRMZM2G074331 or GRMZM5G888620 or GRMZM2G074331 or GRMZM2G160523 or GRMZM2G074331 or GRMZM2G044884 or GRMZM2G074331 or GRMZM2G035755 or GRMZM2G074331 or GRMZM2G463996 or GRMZM2G074331 or GRMZM2G173926 or GRMZM2G074331 or GRMZM2G047910 or GRMZM2G074331 or GRMZM2G113794 or GRMZM2G074331 or GRMZM2G415973 or GRMZM2G074331 or GRMZM2G022242 or GRMZM2G074331 or GRMZM2G056335 or GRMZM2G074331 or GRMZM2G372068 or GRMZM2G074331 or GRMZM2G156127 or GRMZM2G074331 or GRMZM2G324466 or GRMZM2G074331 or GRMZM2G039129 or GRMZM2G074331 or bx9 or GRMZM2G074331 or GRMZM2G179063 or GRMZM2G074331 or GRMZM2G074395 or GRMZM2G042865 or GRMZM2G074631 or GRMZM2G042865 or GRMZM2G095807 or GRMZM2G042865 or GRMZM2G130119 or GRMZM2G042865 or GRMZM2G036409 or GRMZM2G042865 or GRMZM2G111344 or GRMZM2G042865 or GRMZM5G815665 or GRMZM2G042865 or GRMZM5G892627 or GRMZM2G042865 or GRMZM2G097030 or GRMZM2G042865 or GRMZM2G137980 or GRMZM2G042865 or GRMZM2G117878 or GRMZM2G042865 or GRMZM2G395508 or GRMZM2G042865 or GRMZM2G095261 or GRMZM2G042865 or GRMZM2G155911 or GRMZM2G042865 or GRMZM2G455075 or GRMZM2G042865 or GRMZM2G096412 or GRMZM2G042865 or GRMZM2G060993 or GRMZM2G042865 or GRMZM2G067361 or GRMZM2G042865 or GRMZM2G458776 or GRMZM2G042865 or GRMZM2G051474 or GRMZM2G042865 or GRMZM2G037545 or GRMZM2G042865 or GRMZM2G082037 or GRMZM2G042865 or GRMZM2G043695 or GRMZM2G042865 or AC206788.3_FGP015 or GRMZM2G042865 or GRMZM2G058314 or GRMZM2G042865 or GRMZM2G449019 or GRMZM2G042865 or GRMZM2G148277 or GRMZM2G042865 or GRMZM2G325014 or GRMZM2G042865 or GRMZM2G325023 or GRMZM2G042865 or GRMZM2G008935 or GRMZM2G042865 or AC200215.3_FGP002 or GRMZM2G042865 or GRMZM2G412335 or GRMZM2G042865 or GRMZM2G341770 or GRMZM2G042865 or GRMZM2G161625 or GRMZM2G042865 or GRMZM2G327662 or GRMZM2G042865 or GRMZM2G151332 or GRMZM2G042865 or GRMZM2G085054 or GRMZM2G042865 or GRMZM2G085854 or GRMZM2G042865 or GRMZM2G426415 or GRMZM2G042865 or GRMZM2G007012 or GRMZM2G042865 or GRMZM2G389944 or GRMZM2G042865 or GRMZM2G015709 or GRMZM2G042865 or GRMZM2G301148 or GRMZM2G042865 or GRMZM2G156026 or GRMZM2G042865 or GRMZM2G007795 or GRMZM2G042865 or AC184831.3_FGP003 or GRMZM2G042865 or GRMZM2G131928 or GRMZM2G042865 or GRMZM2G178209 or GRMZM2G042865 or GRMZM2G479038 or GRMZM2G042865 or GRMZM2G338465 or GRMZM2G042865 or GRMZM2G105991 or GRMZM2G042865 or GRMZM2G381025 or GRMZM2G042865 or GRMZM2G122072 or GRMZM2G042865 or GRMZM5G888620 or GRMZM2G042865 or GRMZM2G160523 or GRMZM2G042865 or GRMZM2G044884 or GRMZM2G042865 or GRMZM2G035755 or GRMZM2G042865 or GRMZM2G463996 or GRMZM2G042865 or GRMZM2G173926 or GRMZM2G042865 or GRMZM2G047910 or GRMZM2G042865 or GRMZM2G113794 or GRMZM2G042865 or GRMZM2G415973 or GRMZM2G042865 or GRMZM2G022242 or GRMZM2G042865 or GRMZM2G056335 or GRMZM2G042865 or GRMZM2G372068 or GRMZM2G042865 or GRMZM2G156127 or GRMZM2G042865 or GRMZM2G324466 or GRMZM2G042865 or GRMZM2G039129 or GRMZM2G042865 or bx9 or GRMZM2G042865 or GRMZM2G179063 or GRMZM2G042865 or GRMZM2G074395 or GRMZM2G074631 or GRMZM2G095807 or GRMZM2G074631 or GRMZM2G130119 or GRMZM2G074631 or GRMZM2G036409 or GRMZM2G074631 or GRMZM2G111344 or GRMZM2G074631 or GRMZM5G815665 or GRMZM2G074631 or GRMZM5G892627 or GRMZM2G074631 or GRMZM2G097030 or GRMZM2G074631 or GRMZM2G137980 or GRMZM2G074631 or GRMZM2G117878 or GRMZM2G074631 or GRMZM2G395508 or GRMZM2G074631 or GRMZM2G095261 or GRMZM2G074631 or GRMZM2G155911 or GRMZM2G074631 or GRMZM2G455075 or GRMZM2G074631 or GRMZM2G096412 or GRMZM2G074631 or GRMZM2G060993 or GRMZM2G074631 or GRMZM2G067361 or GRMZM2G074631 or GRMZM2G458776 or GRMZM2G074631 or GRMZM2G051474 or GRMZM2G074631 or GRMZM2G037545 or GRMZM2G074631 or GRMZM2G082037 or GRMZM2G074631 or GRMZM2G043695 or GRMZM2G074631 or AC206788.3_FGP015 or GRMZM2G074631 or GRMZM2G058314 or GRMZM2G074631 or GRMZM2G449019 or GRMZM2G074631 or GRMZM2G148277 or GRMZM2G074631 or GRMZM2G325014 or GRMZM2G074631 or GRMZM2G325023 or GRMZM2G074631 or GRMZM2G008935 or GRMZM2G074631 or AC200215.3_FGP002 or GRMZM2G074631 or GRMZM2G412335 or GRMZM2G074631 or GRMZM2G341770 or GRMZM2G074631 or GRMZM2G161625 or GRMZM2G074631 or GRMZM2G327662 or GRMZM2G074631 or GRMZM2G151332 or GRMZM2G074631 or GRMZM2G085054 or GRMZM2G074631 or GRMZM2G085854 or GRMZM2G074631 or GRMZM2G426415 or GRMZM2G074631 or GRMZM2G007012 or GRMZM2G074631 or GRMZM2G389944 or GRMZM2G074631 or GRMZM2G015709 or GRMZM2G074631 or GRMZM2G301148 or GRMZM2G074631 or GRMZM2G156026 or GRMZM2G074631 or GRMZM2G007795 or GRMZM2G074631 or AC184831.3_FGP003 or GRMZM2G074631 or GRMZM2G131928 or GRMZM2G074631 or GRMZM2G178209 or GRMZM2G074631 or GRMZM2G479038 or GRMZM2G074631 or GRMZM2G338465 or GRMZM2G074631 or GRMZM2G105991 or GRMZM2G074631 or GRMZM2G381025 or GRMZM2G074631 or GRMZM2G122072 or GRMZM2G074631 or GRMZM5G888620 or GRMZM2G074631 or GRMZM2G160523 or GRMZM2G074631 or GRMZM2G044884 or GRMZM2G074631 or GRMZM2G035755 or GRMZM2G074631 or GRMZM2G463996 or GRMZM2G074631 or GRMZM2G173926 or GRMZM2G074631 or GRMZM2G047910 or GRMZM2G074631 or GRMZM2G113794 or GRMZM2G074631 or GRMZM2G415973 or GRMZM2G074631 or GRMZM2G022242 or GRMZM2G074631 or GRMZM2G056335 or GRMZM2G074631 or GRMZM2G372068 or GRMZM2G074631 or GRMZM2G156127 or GRMZM2G074631 or GRMZM2G324466 or GRMZM2G074631 or GRMZM2G039129 or GRMZM2G074631 or bx9 or GRMZM2G074631 or GRMZM2G179063 or GRMZM2G074631 or GRMZM2G074395 or GRMZM2G095807 or GRMZM2G130119 or GRMZM2G095807 or GRMZM2G036409 or GRMZM2G095807 or GRMZM2G111344 or GRMZM2G095807 or GRMZM5G815665 or GRMZM2G095807 or GRMZM5G892627 or GRMZM2G095807 or GRMZM2G097030 or GRMZM2G095807 or
(continued) GRMZM2G137980 or GRMZM2G095807 or GRMZM2G117878 or GRMZM2G095807 or GRMZM2G395508 or GRMZM2G095807 or GRMZM2G095261 or GRMZM2G095807 or GRMZM2G155911 or GRMZM2G095807 or GRMZM2G455075 or GRMZM2G095807 or GRMZM2G096412 or GRMZM2G095807 or GRMZM2G060993 or GRMZM2G095807 or GRMZM2G067361 or GRMZM2G095807 or GRMZM2G458776 or GRMZM2G095807 or GRMZM2G051474 or GRMZM2G095807 or GRMZM2G037545 or GRMZM2G095807 or GRMZM2G082037 or GRMZM2G095807 or GRMZM2G043695 or GRMZM2G095807 or AC206788.3_FGP015 or GRMZM2G095807 or GRMZM2G058314 or GRMZM2G095807 or GRMZM2G449019 or GRMZM2G095807 or GRMZM2G148277 or GRMZM2G095807 or GRMZM2G325014 or GRMZM2G095807 or GRMZM2G325023 or GRMZM2G095807 or GRMZM2G008935 or GRMZM2G095807 or AC200215.3_FGP002 or GRMZM2G095807 or GRMZM2G412335 or GRMZM2G095807 or GRMZM2G341770 or GRMZM2G095807 or GRMZM2G161625 or GRMZM2G095807 or GRMZM2G327662 or GRMZM2G095807 or GRMZM2G151332 or GRMZM2G095807 or GRMZM2G085054 or GRMZM2G095807 or GRMZM2G085854 or GRMZM2G095807 or GRMZM2G426415 or GRMZM2G095807 or GRMZM2G007012.